Vitamin B12 metabolism in Clostridium difficile R20291
Subsystem of AGORA2 Clostridium difficile R20291, a genome-scale metabolic model of Clostridium difficile R20291, version 2.01. It holds 31 reactions and 24 genes.

1. Cobinamide adenyltransferase, EC 2.5.1.17
   ATP + Cobinamide + H+ <-> Adenosyl cobinamide + triphosphate(5-)  (cytosol)
   MetaNetX MNXR81868

2. Adenosyl cobinamide kinase, EC 2.7.1.156
   Adenosyl cobinamide + ATP -> Adenosyl cobinamide phosphate + ADP + H+  (cytosol)
   Genes: 645463.20.peg.3506
   MetaNetX MNXR81559

3. Adenosyl cobinamide phosphate guanyltransferase, EC 2.7.1.156
   Adenosyl cobinamide phosphate + GTP + H+ -> Adenosine-GDP-cobinamide + Diphosphate  (cytosol)
   Genes: 645463.3.3457_35.peg or 645463.3.3458_35.peg
   MetaNetX MNXR356

4. Adenosylcobalamin 5-phosphate synthase, EC 3.1.3.73
   Adenosine-GDP-cobinamide + N1-(alpha-D-ribosyl)-5,6-dimethylbenzimidazole -> Adenosylcobalamin + GMP + H+  (cytosol)
   Genes: 645463.3.3456_37.peg
   MetaNetX MNXR81563

5. Adenosyl cobinamide kinase (GTP), EC 2.7.1.156
   Adenosyl cobinamide + GTP -> Adenosyl cobinamide phosphate + GDP + H+  (cytosol)
   Genes: 645463.20.peg.3506
   MetaNetX MNXR85460

6. precorrin-3B C17-methyltransferase, EC 2.1.1.131
   S-Adenosyl-L-methionine + cobalt-precorrin 3 -> S-Adenosyl-L-homocysteine + cobalt-precorrin 4  (cytosol)
   Genes: 645463.3.3443_9.peg
   MetaNetX MNXR68567

7. precorrin-5 C1-methyltransferase, EC 2.1.1.-
   S-Adenosyl-L-methionine + cobalt-precorrin 5 + H2O -> Acetaldehyde + S-Adenosyl-L-homocysteine + cobalt-precorrin 6 + H+  (cytosol)
   Genes: 645463.20.peg.3493
   MetaNetX MNXR68569

8. precorrin-6A reductase, EC 1.3.1.54
   cobalt-precorrin 6 + H+ + NADPH -> cobalt-dihydro-precorrin 6 + NADP+  (cytosol)
   Genes: 645463.3.3442_15.peg
   MetaNetX MNXR82030

9. precorrin-6Y C5,15-methyltransferase (decarboxylating), EC 2.1.1.132
   2 S-Adenosyl-L-methionine + cobalt-dihydro-precorrin 6 -> 2 S-Adenosyl-L-homocysteine + CO2 + cobalt-precorrin 8 + H+  (cytosol)
   Genes: 645463.3.3447_21.peg
   MetaNetX MNXR71639

10. precorrin-8X methylmutase, EC 5.4.1.2
   cobalt-precorrin 8 <-> Cobyrinate  (cytosol)
   Genes: 645463.3.3449_24.peg
   MetaNetX MNXR82041

11. Cob(II)yrinate a,c-diamide synthase (glutamine-hydrolysing), EC 6.3.1.-
   2 ATP + Cobyrinate + 2 L-glutamine + H2O -> 2 ADP + Cob(II)yrinate a,c diamide + 2 L-glutamate + H+ + Diphosphate  (cytosol)
   Genes: 645463.3.3453_27.peg
   MetaNetX MNXR82083

12. Precorrin-5 C1-methyltransferase, step 1
   cobalt-precorrin 5 + H2O -> Acetaldehyde + Cobalt-precorrin-5b + H+  (cytosol)
   Genes: 645463.3.3444.peg
   MetaNetX MNXR80323

13. Precorrin-5 C1-methyltransferase, step 2
   S-Adenosyl-L-methionine + Cobalt-precorrin-5b -> S-Adenosyl-L-homocysteine + cobalt-precorrin 6  (cytosol)
   Genes: 645463.3.3448_13.peg
   MetaNetX MNXR71638

14. Oxygen Independent coproporphyrinogen-III oxidase, EC 1.3.99.22
   2 S-Adenosyl-L-methionine + Coproporphyrinogen III -> 2 CO2 + 2 5-Deoxyadenosine + 2 L-methionine + Protoporphyrinogen IX  (cytosol)
   MetaNetX MNXR1273

15. protoporphyrinogen oxidase (anaerobic), EC 1.3.3.4
   3 Fumarate + Protoporphyrinogen IX -> Protoporphyrin + 3 Succinate  (cytosol)
   MetaNetX MNXR69778

16. cob(I)yrinic acid a,c-diamide adenosyltransferase, EC 2.5.1.17
   ATP + Cob(I)yrinate a,c diamide + H+ -> Adenosyl cobyrinate diamide + triphosphate(5-)  (cytosol)
   Genes: 645463.3.1968_31.peg
   MetaNetX MNXR82082

17. adenosylcobyric acid synthase (glutamine-hydrolysing), EC 6.3.5.10
   Adenosyl cobyrinate diamide + 4 ATP + 4 L-glutamine + 4 H2O -> adenosyl-cobyric acid + 4 ADP + 4 L-glutamate + 4 H+ + 4 phosphate  (cytosol)
   Genes: 645463.3.3454.peg
   MetaNetX MNXR81554

18. adenosylcobinamide-phosphate synthase, EC 6.3.1.10
   adenosyl-cobyric acid + D-1-Aminopropan-2-ol O-phosphate + ATP -> Adenosyl cobinamide phosphate + ADP + H+ + phosphate  (cytosol)
   Genes: 645463.3.3452.peg
   MetaNetX MNXR469

19. L threonine kinase, EC 2.7.1.177
   ATP + L-threonine -> ADP + H+ + L-Threonine O-3-phosphate  (cytosol)
   Genes: 645463.20.peg.3499
   MetaNetX MNXR27465

20. threonine-phosphate decarboxylase, EC 4.1.1.81
   H+ + L-Threonine O-3-phosphate -> D-1-Aminopropan-2-ol O-phosphate + CO2  (cytosol)
   Genes: 645463.3.3451.peg
   MetaNetX MNXR5061

21. precorrin-3B C17-methyltransferase, EC 2.1.1.131
   S-Adenosyl-L-methionine + Precorrin 3B -> S-Adenosyl-L-homocysteine + 3 H+ + Precorrin 4  (cytosol)
   Genes: 645463.3.3443_9.peg
   MetaNetX MNXR4114

22. precorrin-4 C11-methyltransferase, EC 2.1.1.133
   S-Adenosyl-L-methionine + Precorrin 4 -> S-Adenosyl-L-homocysteine + H+ + Precorrin 5  (cytosol)
   Genes: 645463.3.3445.peg
   MetaNetX MNXR4113

23. precorrin-6A reductase, EC 1.3.1.54
   H+ + NADPH + Precorrin 6A -> NADP+ + Precorrin 6B  (cytosol)
   Genes: 645463.3.3442_15.peg
   MetaNetX MNXR83575

24. precorrin-6Y C5,15-methyltransferase (decarboxylating), EC 2.1.1.132
   2 S-Adenosyl-L-methionine + Precorrin 6B -> 2 S-Adenosyl-L-homocysteine + CO2 + 2 H+ + Precorrin 8  (cytosol)
   Genes: 645463.3.3446.peg
   MetaNetX MNXR82040

25. precorrin-8X methylmutase, EC 5.4.1.2
   H+ + Precorrin 8 -> Hydrogenobyrinate  (cytosol)
   Genes: 645463.3.3449_24.peg
   MetaNetX MNXR83577

26. Hydrogenobyrinate  <=> Hydrogenobyrinate a,c diamide, EC 6.3.5.9, 6.3.5.11
   2 ATP + 2 L-glutamine + H2O + Hydrogenobyrinate -> 2 ADP + 2 L-glutamate + H+ + Hydrogenobyrinate a,c diamide + Diphosphate  (cytosol)
   Genes: 645463.3.3453_27.peg
   MetaNetX MNXR69835

27. alpha-ribazole 5-phosphate phosphatase, EC 3.1.3.-
   N1-(5-Phospho-alpha-D-ribosyl)-5,6-dimethylbenzimidazole + H2O -> phosphate + N1-(alpha-D-ribosyl)-5,6-dimethylbenzimidazole  (cytosol)
   Genes: 645463.20.peg.3504
   MetaNetX MNXR4671

28. uroporphyrinogen methyltransferase, EC 2.1.1.107
   2 S-Adenosyl-L-methionine + Uroporphyrinogen III -> 2 S-Adenosyl-L-homocysteine + dihydrosirohydrochlorin + H+  (cytosol)
   Genes: 645463.20.peg.3488
   MetaNetX MNXR5286

29. sirohydrochlorin dehydrogenase (NAD), EC 1.3.1.76, 2.1.1.107
   dihydrosirohydrochlorin + NAD+ -> H+ + NADH + sirohydrochlorin  (cytosol)
   Genes: 645463.3.3437_1.peg or 645463.3.3439_2.peg
   MetaNetX MNXR69898

30. sirohydrochlorin cobaltochelatase, irreversible, EC 4.99.1.3
   Co2+ + sirohydrochlorin -> cobalt-precorrin 2 + H+  (cytosol)
   Genes: 645463.3.3441_3.peg
   MetaNetX MNXR85382

31. sirohydrochlorin ferrochelatase, EC 2.1.1.107, 1.3.1.76, 4.99.1.4
   Fe2+ + sirohydrochlorin -> 3 H+ + Siroheme  (cytosol)
   MetaNetX MNXR69900